A KEGG organism pathway
Organism: Bacillus thuringiensis Al Hakam (Prokaryotes > Bacteria > Bacilli > Bacillus)
Derived from the reference map by orthology, which does not show that the pathway is active here.

Reaction sequence 1 (genes listed for only part of it):
1) D-Glucose 1-phosphate => UDP-glucose. UTP + D-Glucose 1-phosphate <=> Diphosphate + UDP-glucose (R00289, EC 2.7.7.9). Catalysed by UTP--glucose-1-phosphate uridylyltransferase: gtaB (BALH_4458), gtaB (BALH_4779).
2) UDP-glucose => Amylose. Reaction R00292. No gene is listed for this step.
3) From the substrate of step 1: D-Glucose 1-phosphate => ADP-glucose. ATP + D-Glucose 1-phosphate <=> Diphosphate + ADP-glucose (R00948, EC 2.7.7.27). Catalysed by glucose-1-phosphate adenylyltransferase: glgD (BALH_4430), glgC (BALH_4431).
4) ADP-glucose => Amylose. ADP-glucose + Amylose <=> ADP + Amylose (R02421, EC 2.4.1.21). Catalysed by starch synthase: glgA (BALH_4429).
5) Amylose <=> Starch (R02110, EC 2.4.1.18). Catalysed by 1,4-alpha-glucan branching enzyme: glgB (BALH_4432).

Reaction sequence 2:
1) Starch => D-Glucose 1-phosphate. Starch + Orthophosphate <=> Amylose + D-Glucose 1-phosphate (R02111, EC 2.4.1.1). Catalysed by glycogen phosphorylase: glgP (BALH_4428); pullulanase: pulA (BALH_2451), amyX (BALH_4277).
2) D-Glucose 1-phosphate <=> D-Glucose 6-phosphate (R08639, EC 5.4.2.2). Catalysed by phosphoglucomutase: manB (BALH_4459).

Further reactions:
D-Glucose => D-Glucose 6-phosphate. ATP + D-Glucose <=> ADP + D-Glucose 6-phosphate (R00299, EC 2.7.1.2). Catalysed by glucokinase: glcK (BALH_3857).
D-Glucose 6-phosphate <=> D-Fructose 6-phosphate (R00771, EC 5.3.1.9). Catalysed by glucose-6-phosphate isomerase: pgi (BALH_4440).
alpha,alpha'-Trehalose 6-phosphate => D-Glucose + D-Glucose 6-phosphate. H2O + alpha,alpha'-Trehalose 6-phosphate <=> D-Glucose + D-Glucose 6-phosphate (R00837, EC 3.2.1.93). Catalysed by trehalose-6-phosphate hydrolase: treC (BALH_0569).
alpha,alpha-Trehalose => alpha,alpha'-Trehalose 6-phosphate. alpha,alpha-Trehalose + Protein N(pi)-phospho-L-histidine <=> alpha,alpha'-Trehalose 6-phosphate + Protein histidine (R02780, EC 2.7.1.201). Catalysed by sugar PTS system EIIA component: crr (BALH_4820); trehalose PTS system EIIBC or EIIBCA component: treP (BALH_0568).
Cellobiose => 6-Phospho-beta-D-glucosyl-(1,4)-D-glucose. Protein N(pi)-phospho-L-histidine + Cellobiose <=> Protein histidine + 6-Phospho-beta-D-glucosyl-(1,4)-D-glucose (R11172, EC 2.7.1.205). Catalysed by cellobiose PTS system EIIA component: celC (BALH_0719), celC (BALH_4702), celC (BALH_4708); cellobiose PTS system EIIB component: celA (BALH_0720), celA (BALH_2193), celA (BALH_4704), celA (BALH_4710); cellobiose PTS system EIIC component: celB (BALH_0721), celB (BALH_2194), celB (BALH_4703), celB (BALH_4709).
6-Phospho-beta-D-glucosyl-(1,4)-D-glucose => D-Glucose 6-phosphate + D-Glucose. 6-Phospho-beta-D-glucosyl-(1,4)-D-glucose + H2O <=> D-Glucose + D-Glucose 6-phosphate (R00839, EC 3.2.1.86). Catalysed by 6-phospho-beta-glucosidase: celF (BALH_4701).
Starch <=> Dextrin + Maltose (R02112, EC 3.2.1.1, 3.2.1.133). Catalysed by alpha-amylase: BALH_3143; cyclomaltodextrinase / maltogenic alpha-amylase / neopullulanase: nplT (BALH_3634).
Maltose => D-Glucose. Maltose + H2O <=> 2 D-Glucose (R00028, EC 3.2.1.20). Catalysed by alpha-glucosidase: BALH_0369.
Maltose => Maltose 6'-phosphate. Protein N(pi)-phospho-L-histidine + Maltose <=> Protein histidine + Maltose 6'-phosphate (R04111, EC 2.7.1.208). Catalysed by sugar PTS system EIIA component: crr; maltose PTS system EIICB or EIICBA component: ptsG (BALH_0370).
Maltose 6'-phosphate => Maltose. Maltose 6'-phosphate + H2O <=> Maltose + Orthophosphate (R10486, EC 3.1.3.90). Catalysed by maltose 6'-phosphate phosphatase: BALH_0371.
Dextrin => D-Glucose. Dextrin + H2O <=> D-Glucose + Dextrin (R01791, EC 3.2.1.10). Catalysed by oligo-1,6-glucosidase: malL (BALH_3635).
Cyclomaltodextrin => Maltodextrin. Cyclomaltodextrin + H2O <=> Maltodextrin (R03122, EC 3.2.1.54). Catalysed by cyclomaltodextrinase / maltogenic alpha-amylase / neopullulanase: nplT.
Maltodextrin => Maltose. Maltodextrin + H2O <=> Maltose (R11262, EC 3.2.1.1, 3.2.1.133). Catalysed by alpha-amylase: BALH_3143; cyclomaltodextrinase / maltogenic alpha-amylase / neopullulanase: nplT.
Sucrose => D-Glucose + D-Fructose. Sucrose + H2O <=> D-Fructose + D-Glucose (R00801, EC 3.2.1.10, 3.2.1.20, 3.2.1.26). Catalysed by oligo-1,6-glucosidase: malL; alpha-glucosidase: BALH_0369; beta-fructofuranosidase: scrB (BALH_0689).
D-Fructose => D-Fructose 6-phosphate. ATP + D-Fructose <=> ADP + D-Fructose 6-phosphate (R00760, EC 2.7.1.4). Catalysed by fructokinase: scrK (BALH_0688).
Sucrose => Sucrose 6-phosphate. Sucrose + Protein N(pi)-phospho-L-histidine <=> Sucrose 6-phosphate + Protein histidine (R00811, EC 2.7.1.211). Catalysed by sucrose PTS system EIIBCA or EIIBC component: scrA (BALH_0690), scrA (BALH_0746).
Sucrose 6-phosphate => D-Fructose + D-Glucose 6-phosphate. Sucrose 6-phosphate + H2O <=> D-Fructose + D-Glucose 6-phosphate (R03921, EC 3.2.1.26). Catalysed by beta-fructofuranosidase: scrB.
Isomaltose => D-Glucose. Isomaltose + H2O <=> alpha-D-Glucose + D-Glucose (R01718, EC 3.2.1.10). Catalysed by oligo-1,6-glucosidase: malL.

Name of this pathway: Starch and sucrose metabolism - Bacillus thuringiensis Al Hakam
KEGG pathway btl00500
Class: Metabolism > Carbohydrate metabolism

Modules complete in this genome:
Glycogen biosynthesis, glucose-1P => glycogen/starch (M00854)
